NAD metabolism in Leminorella grimontii ATCC 33999 = DSM 5078
Subsystem of AGORA 1.03 Leminorella grimontii ATCC 33999 = DSM 5078, a genome-scale metabolic model of Leminorella grimontii ATCC 33999 = DSM 5078. It holds 14 reactions and 11 genes.

reaction | equation | compartment | EC | gene rule | PMID
NAD Kinase | ATP + NAD+ → ADP + H+ + NADP+ | cytosol | 2.7.1.23 | g.206563.CDS.2935 | -
NAD kinase (dTTP) | dTTP + NAD+ → dTDP + H+ + NADP+ | cytosol | 2.7.1.23 | g.206563.CDS.2935 | -
NAD(P) transhydrogenase (B-specific) | NAD+ + NADPH ⇌ NADH + NADP+ | cytosol | - | g.206563.CDS.644 or g.206563.CDS.995 | -
NAD(P) transhydrogenase | 2 H+ [extracellular space] + NADH [cytosol] + NADP+ [cytosol] → 2 H+ [cytosol] + NAD+ [cytosol] + NADPH [cytosol] | several | 1.6.1.1 | g.206563.CDS.644 and g.206563.CDS.995 | -
NAD synthase (nh3) | ATP + Deamino-NAD+ + Ammonium → AMP + H+ + NAD+ + Diphosphate | cytosol | 6.3.1.5, 6.3.5.1 | g.206563.CDS.1250 | -
NAD Synthase (Glutamine-Hydrolysing) | ATP + Deamino-NAD+ + L-glutamine + H2O → AMP + L-glutamate(1-) + H+ + NAD+ + Diphosphate | cytosol | 6.3.5.1 | g.206563.CDS.1250 | -
NAPRTase | H+ + Nicotinate + 5-Phospho-alpha-D-ribose 1-diphosphate → Nicotinate D-ribonucleotide + Diphosphate | cytosol | 2.4.2.11 | g.206563.CDS.2661 | -
Nicotinate-Nucleotide Adenylyltransferase | ATP + H+ + Nicotinate D-ribonucleotide → Deamino-NAD+ + Diphosphate | cytosol | 2.7.7.1, 2.7.7.18 | g.206563.CDS.925 or g.206563.CDS.925 | -
Nicotinate-nucleotide dimethylbenzimidazole phosphoribosyltransferase | 5,6-Dimethylbenzimidazole + Nicotinate D-ribonucleotide → N1-(5-Phospho-alpha-D-ribosyl)-5,6-dimethylbenzimidazole + H+ + Nicotinate | cytosol | 2.4.2.21 | g.206563.CDS.662 | -
nucleotide phosphatase | H+ + Nicotinate + alpha-D-Ribose 1-phosphate ⇌ Nicotinate D-ribonucleoside + phosphate | cytosol | 2.4.2.1 | g.206563.CDS.1752 | -
nicotinamide-nucleotide adenylyltransferase | ATP + H+ + NMN → NAD+ + Diphosphate | cytosol | 2.7.7.1, 2.7.7.18 | g.206563.CDS.1661 or g.206563.CDS.925 | -
NMN phosphatase | ADP + H+ + NMN → ATP + N-Ribosylnicotinamide | cytosol | - | g.206563.CDS.2223 | -
Purine-Nucleoside Phosphorylase | phosphate + N-Ribosylnicotinamide ⇌ H+ + Nicotinamide + alpha-D-Ribose 1-phosphate | cytosol | 2.4.2, 2.4.2.1 | g.206563.CDS.1752 | -
Nicotinamide Ribotide (NMN) Synthetase | H+ + Nicotinamide + 5-Phospho-alpha-D-ribose 1-diphosphate → NMN + Diphosphate | cytosol | 2.4.2.12 | g.206563.CDS.1979 | -

Genes: g.206563.CDS.2935, g.206563.CDS.1250, g.206563.CDS.2661, g.206563.CDS.1661, g.206563.CDS.925, g.206563.CDS.2223, g.206563.CDS.1979, g.206563.CDS.662, g.206563.CDS.1752, g.206563.CDS.644, g.206563.CDS.995